One subsystem of Model Exported from COBRA Toolbox (LucianaMartins26/DielModels), a genome-scale metabolic model of an organism or community that the file does not name: 16 reactions and 3 genes.
The model file names no subsystems; reactions are grouped by the subsystem or pathway that their identifiers have in BiGG, VMH, KEGG or MetaCyc, so a group may be only a fragment of its pathway.

1. UDP-glucose:anthocyanidin 3-O-D-glucosyltransferase
   UDP_glucose + Pelargonidin <=> UDP + Pelargonidin 3_O_glucoside  (cytosol)

2. UDP-alpha-D-xylose:pelargonidin-3-O-beta-D-glucoside 2'''-O-xylosyltransferase
   UDP_D_xylose + Pelargonidin 3_O_glucoside <=> UDP + Pelargonidin 3_O_beta_D_sambubioside  (cytosol)
   Genes: 102582586

3. rxn07664
   UDP_glucose + Pelargonidin 3_O_glucoside => UDP + Pelargonin  (cytosol)
   Genes: 102587964

4. rxn07666
   Caffeoyl_CoA + Pelargonin <=> CoA + Pelargonidin 3_O_(6_caffeoyl_beta_D_glucoside) 5_O_beta_D_glucoside  (cytosol)

5. rxn07722
   UDP_glucuronate + Cyanidin 3_O_(6_O_malonyl_beta_D_glucoside) <=> UDP + Cyanidin_3_O_(6''_O_malonyl_2''_O_glucuronyl)glucoside  (cytosol)
   Genes: 102594832

6. UDP-glucose:anthocyanidin 3-O-D-glucosyltransferase
   UDP_glucose + Cyanidin => UDP + Chrysanthemin  (cytosol)

7. UDP-D-glucuronate:cyanidin-3-O-beta-glucoside 2-O-beta-glucuronosyltransferase
   UDP_glucuronate + Chrysanthemin <=> UDP + Cyanidin 3_O_(2_O_beta_D_glucuronosyl)_beta_D_glucoside  (cytosol)
   Genes: 102594832

8. UDP-alpha-D-xylose:cyanidin-3-O-beta-D-glucoside 2'''-O-xylosyltransferase
   UDP_D_xylose + Chrysanthemin <=> UDP + Cyanidin 3_O_beta_D_sambubioside  (cytosol)
   Genes: 102582586

9. rxn07113
   UDP_glucose + Chrysanthemin => UDP + Cyanin  (cytosol)
   Genes: 102587964

10. hydroxycinnamoyl-CoA:anthocyanidin 3,5-diglucoside
   p_Coumaroyl_CoA + Cyanin <=> CoA + Cyanidin 3_O_beta_D_glucoside 5_O_(6_coumaroyl_beta_D_glucoside)  (cytosol)

11. rxn07112
   p_Coumaroyl_CoA + Cyanin <=> CoA + Cyanidin 3_O_(6_O_p_coumaroyl)glucoside_5_O_glucoside  (cytosol)

12. rxn04402
   Cyanidin 3_O_(6_O_p_coumaroyl)glucoside <=> Cyanidin 3_O_(6_O_p_coumaroyl)glucoside_5_O_glucoside  (cytosol)
   Genes: 102587964

13. rxn07111
   p_Coumaroyl_CoA + Chrysanthemin <=> CoA + Cyanidin 3_O_(6_O_p_coumaroyl)glucoside  (cytosol)

14. UDP-glucose:anthocyanidin 3-O-D-glucosyltransferase
   UDP_glucose + Delphinidin => UDP + Delphinidin 3_O_glucoside  (cytosol)

15. UDP-alpha-D-xylose:delphinidin-3-O-beta-D-glucoside 2'''-O-xylosyltransferase
   UDP_D_xylose + Delphinidin 3_O_glucoside <=> UDP + Delphinidin 3_O_beta_D_sambubioside  (cytosol)
   Genes: 102582586

16. rxn07701
   UDP_glucose + Delphinidin 3_O_glucoside => UDP + Delphin  (cytosol)
   Genes: 102587964

Subsystem: Anthocyanin biosynthesis